One subsystem of Phenylobacterium-zucineum (paromita98/RECONSTRUCTION-OF-GENOME-SCALE-METABOLIC-MODEL), a genome-scale metabolic model of Phenylobacterium zucineum: 5 reactions and 3 genes.

- H2O + GTP → 2 H+ + Formate + 7,8-Dihydroneopterin 3'-triphosphate in the cytosol. GTP 7,8-8,9-dihydrolase (EC 3.5.4.16), encoded by NC_011143_1_140865_140305 or NC_011144_1_3545016_3545573 or NC_011144_1_424130_423582.
- H2O + Formamidopyrimidine nucleoside triphosphate ⇌ H+ + Formate + 2,5-Diaminopyrimidine nucleoside triphosphate in the cytosol. formamidopyrimidine nucleoside triphosphate amidohydrolase (EC 3.5.4.16), encoded by NC_011143_1_140865_140305 or NC_011144_1_3545016_3545573 or NC_011144_1_424130_423582.
- 2,5-Diaminopyrimidine nucleoside triphosphate ⇌ 2,5-Diamino-6-(5'-triphosphoryl-3',4'-trihydroxy-2'-oxopentyl)- amino-4-oxopyrimidine in the cytosol. 2,5-Diaminopyrimidine nucleoside triphosphate mutase (EC 3.5.4.16), encoded by NC_011143_1_140865_140305 or NC_011144_1_3545016_3545573 or NC_011144_1_424130_423582.
- 2,5-Diamino-6-(5'-triphosphoryl-3',4'-trihydroxy-2'-oxopentyl)- amino-4-oxopyrimidine → H2O + 7,8-Dihydroneopterin 3'-triphosphate in the cytosol. 2-Amino-4-hydroxy-6-(erythro-1,2,3-trihydroxypropyl) dihydropteridine triphosphate hydrolase (EC 3.5.4.16), encoded by NC_011143_1_140865_140305 or NC_011144_1_3545016_3545573 or NC_011144_1_424130_423582.
- H2O + GTP → H+ + Formamidopyrimidine nucleoside triphosphate in the cytosol. GTP 8,9-hydrolase (EC 3.5.4.16), encoded by NC_011143_1_140865_140305 or NC_011144_1_3545016_3545573 or NC_011144_1_424130_423582.

Genes: NC_011143_1_140865_140305, NC_011144_1_3545016_3545573, NC_011144_1_424130_423582

Subsystem: erythro-tetrahydrobiopterin biosynthesis I